Veillonella sp. 6_1_27 (cgj-tang/MAMBO_MCMC_run): Exchange/demand reaction
Organism: Veillonella sp.
9 reactions and 105 genes.
The model file names no subsystems; reactions are grouped by the subsystem or pathway that their identifiers have in BiGG, VMH, KEGG or MetaCyc, so a group may be only a fragment of its pathway.

- ATP + H2O → ADP + H+ + phosphate in the cytosol. DM atp(c), no gene assigned.
- → DNA replication in the cytosol. DNA replication, encoded by (0000000.0.peg.1026 [g546] and 0000000.0.peg.105 [g547] and 0000000.0.peg.1076 [g548] and 0000000.0.peg.1314 [g549] and 0000000.0.peg.1466 [g550] and 0000000.0.peg.212 [g551] and 0000000.0.peg.213 [g552] and 0000000.0.peg.233 [g553] and 0000000.0.peg.352 [g554] and 0000000.0.peg.379 [g555] and 0000000.0.peg.380 [g556] and 0000000.0.peg.574 [g557] and 0000000.0.peg.741 [g558] and 0000000.0.peg.785 [g559] and 0000000.0.peg.839 [g560] and 0000000.0.peg.844 [g561] and 0000000.0.peg.845 [g562] and 0000000.0.peg.873 [g563]) or (0000000.0.peg.1026 [g546] and 0000000.0.peg.105 [g547] and 0000000.0.peg.1076 [g548] and 0000000.0.peg.1466 [g550] and 0000000.0.peg.212 [g551] and 0000000.0.peg.213 [g552] and 0000000.0.peg.233 [g553] and 0000000.0.peg.342 [g564] and 0000000.0.peg.352 [g554] and 0000000.0.peg.379 [g555] and 0000000.0.peg.380 [g556] and 0000000.0.peg.574 [g557] and 0000000.0.peg.741 [g558] and 0000000.0.peg.785 [g559] and 0000000.0.peg.839 [g560] and 0000000.0.peg.844 [g561] and 0000000.0.peg.845 [g562] and 0000000.0.peg.873 [g563]).
- → Protein biosynthesis in the cytosol. Protein biosynthesis, encoded by 0000000.0.peg.1025 [g565] and 0000000.0.peg.1154 [g566] and 0000000.0.peg.1221 [g567] and 0000000.0.peg.1225 [g568] and 0000000.0.peg.1226 [g569] and 0000000.0.peg.1227 [g570] and 0000000.0.peg.1234 [g571] and 0000000.0.peg.1235 [g572] and 0000000.0.peg.1238 [g573] and 0000000.0.peg.1239 [g574] and 0000000.0.peg.1240 [g575] and 0000000.0.peg.1241 [g576] and 0000000.0.peg.1242 [g577] and 0000000.0.peg.1243 [g578] and 0000000.0.peg.1244 [g579] and 0000000.0.peg.1245 [g580] and 0000000.0.peg.1246 [g581] and 0000000.0.peg.1247 [g582] and 0000000.0.peg.1248 [g583] and 0000000.0.peg.1249 [g584] and 0000000.0.peg.1250 [g585] and 0000000.0.peg.1251 [g586] and 0000000.0.peg.1252 [g587] and 0000000.0.peg.1253 [g588] and 0000000.0.peg.1254 [g589] and 0000000.0.peg.1255 [g590] and 0000000.0.peg.1256 [g591] and 0000000.0.peg.1257 [g592] and 0000000.0.peg.1258 [g593] and 0000000.0.peg.1263 [g594] and 0000000.0.peg.1264 [g595] and 0000000.0.peg.1265 [g596] and 0000000.0.peg.1267 [g597] and 0000000.0.peg.1280 [g598] and 0000000.0.peg.1281 [g599] and 0000000.0.peg.1282 [g600] and 0000000.0.peg.1465 [g601] and 0000000.0.peg.1467 [g602] and 0000000.0.peg.1505 [g603] and 0000000.0.peg.154 [g604] and 0000000.0.peg.16 [g605] and 0000000.0.peg.1633 [g606] and 0000000.0.peg.164 [g607] and 0000000.0.peg.1780 [g608] and 0000000.0.peg.1841 [g609] and 0000000.0.peg.1845 [g610] and 0000000.0.peg.1853 [g611] and 0000000.0.peg.235 [g612] and 0000000.0.peg.243 [g613] and 0000000.0.peg.253 [g614] and 0000000.0.peg.275 [g615] and 0000000.0.peg.348 [g616] and 0000000.0.peg.358 [g617] and 0000000.0.peg.360 [g618] and 0000000.0.peg.361 [g619] and 0000000.0.peg.376 [g620] and 0000000.0.peg.377 [g621] and 0000000.0.peg.378 [g622] and 0000000.0.peg.394 [g623] and 0000000.0.peg.396 [g263] and 0000000.0.peg.436 [g624] and 0000000.0.peg.442 [g625] and 0000000.0.peg.446 [g626] and 0000000.0.peg.447 [g627] and 0000000.0.peg.479 [g628] and 0000000.0.peg.545 [g629] and 0000000.0.peg.546 [g630] and 0000000.0.peg.550 [g631] and 0000000.0.peg.559 [g632] and 0000000.0.peg.585 [g633] and 0000000.0.peg.586 [g634] and 0000000.0.peg.599 [g635] and 0000000.0.peg.601 [g636] and 0000000.0.peg.636 [g637] and 0000000.0.peg.846 [g638] and 0000000.0.peg.93 [g639].
- → RNA transcription in the cytosol. RNA transcription, encoded by 0000000.0.peg.103 [g646] and 0000000.0.peg.1212 [g647] and 0000000.0.peg.1230 [g648] and 0000000.0.peg.1231 [g649] and 0000000.0.peg.1266 [g650] and 0000000.0.peg.170 [g651] and 0000000.0.peg.1776 [g652] and 0000000.0.peg.573 [g653] and 0000000.0.peg.710 [g654] and 0000000.0.peg.847 [g655].
Boundary reactions, cytosol, leaves the system: S-Adenosyl-4-methylthio-2-oxobutanoate; 5-Deoxyadenosine.
Boundary reactions, extracellular, leaves the system: Lead.
Boundary reactions, cytosol, both ways: 5,6-Dimethylbenzimidazole; Sulfur.

Genes: 0000000.0.peg.1026, 0000000.0.peg.105, 0000000.0.peg.1076, 0000000.0.peg.1314, 0000000.0.peg.1466, 0000000.0.peg.212, 0000000.0.peg.213, 0000000.0.peg.233, 0000000.0.peg.352, 0000000.0.peg.379, 0000000.0.peg.380, 0000000.0.peg.574, 0000000.0.peg.741, 0000000.0.peg.785, 0000000.0.peg.839, 0000000.0.peg.844, 0000000.0.peg.845, 0000000.0.peg.873, 0000000.0.peg.342, 0000000.0.peg.1025, 0000000.0.peg.1154, 0000000.0.peg.1221, 0000000.0.peg.1225, 0000000.0.peg.1226, 0000000.0.peg.1227, 0000000.0.peg.1234, 0000000.0.peg.1235, 0000000.0.peg.1238, 0000000.0.peg.1239, 0000000.0.peg.1240, 0000000.0.peg.1241, 0000000.0.peg.1242, 0000000.0.peg.1243, 0000000.0.peg.1244, 0000000.0.peg.1245, 0000000.0.peg.1246, 0000000.0.peg.1247, 0000000.0.peg.1248, 0000000.0.peg.1249, 0000000.0.peg.1250, 0000000.0.peg.1251, 0000000.0.peg.1252, 0000000.0.peg.1253, 0000000.0.peg.1254, 0000000.0.peg.1255, 0000000.0.peg.1256, 0000000.0.peg.1257, 0000000.0.peg.1258, 0000000.0.peg.1263, 0000000.0.peg.1264, 0000000.0.peg.1265, 0000000.0.peg.1267, 0000000.0.peg.1280, 0000000.0.peg.1281, 0000000.0.peg.1282, 0000000.0.peg.1465, 0000000.0.peg.1467, 0000000.0.peg.1505, 0000000.0.peg.154, 0000000.0.peg.16, 0000000.0.peg.1633, 0000000.0.peg.164, 0000000.0.peg.1780, 0000000.0.peg.1841, 0000000.0.peg.1845, 0000000.0.peg.1853, 0000000.0.peg.235, 0000000.0.peg.243, 0000000.0.peg.253, 0000000.0.peg.275, 0000000.0.peg.348, 0000000.0.peg.358, 0000000.0.peg.360, 0000000.0.peg.361, 0000000.0.peg.376, 0000000.0.peg.377, 0000000.0.peg.378, 0000000.0.peg.394, 0000000.0.peg.396, 0000000.0.peg.436, 0000000.0.peg.442, 0000000.0.peg.446, 0000000.0.peg.447, 0000000.0.peg.479, 0000000.0.peg.545, 0000000.0.peg.546, 0000000.0.peg.550, 0000000.0.peg.559, 0000000.0.peg.585, 0000000.0.peg.586, 0000000.0.peg.599, 0000000.0.peg.601, 0000000.0.peg.636, 0000000.0.peg.846, 0000000.0.peg.93, 0000000.0.peg.103, 0000000.0.peg.1212, 0000000.0.peg.1230, 0000000.0.peg.1231, 0000000.0.peg.1266, 0000000.0.peg.170, 0000000.0.peg.1776, 0000000.0.peg.573, 0000000.0.peg.710, 0000000.0.peg.847